89152.14 (emmamglass/ProbioticsAndWomensHealth): Glyoxylate and dicarboxylate metabolism
Organism: Peptacetobacter hiranonis
4 reactions and 8 genes.
The model file names no subsystems; reactions are grouped by the subsystem or pathway that their identifiers have in BiGG, VMH, KEGG or MetaCyc, so a group may be only a fragment of its pathway.
Gene identifiers with a prefix, such as phx:KGNDJEFE_00885, appear to be sequence matches in KEGG and can belong to other species.

reaction | equation | compartment | EC | gene rule | PMID
Phosphoglycolate Phosphatase, Glyoxysomal | 2-Phosphoglycolate + H2O → Glycolate + Phosphate | cytosol | 3.1.3.18 | phx:KGNDJEFE_00885 or phx:KGNDJEFE_01034 | -
Nad+ Oxidoreductase | NAD + Formate → NADH + CO2 | cytosol | 1.17.1.9, 1.2.1.2 | saci:Sinac_5748 or not:C7W88_21130 or pgl:PGA2_c23860 or mff:MFFC18_30690 | -
1,2-Ethanediol:Nad+ Oxidoreductase | 1,2-Ethanediol + NAD ⇌ NADH + H+ + Glycolaldehyde | cytosol | 1.1.1.77 | phx:KGNDJEFE_02248 | -
CAT | 2 H2O2 → 2 H2O + O2 | cytosol | 1.11.1.21, 1.11.1.6 | rsa:RSal33209_0845 | -

Genes: phx:KGNDJEFE_00885, phx:KGNDJEFE_01034, saci:Sinac_5748, not:C7W88_21130, pgl:PGA2_c23860, mff:MFFC18_30690, phx:KGNDJEFE_02248, rsa:RSal33209_0845